# Fatty acid metabolism - Chlamydia psittaci 01DC11
KEGG pathway chs01212
Organism: Chlamydia psittaci 01DC11 (Prokaryotes > Bacteria > Chlamydiota > Chlamydia)
Genes are placed on KEGG's reference pathway by orthology. The organism may not use every step.
Class: Pathway map

Fatty acid biosynthesis, elongation (module M00083, complete in this genome):
Step 1: Acetyl-[acyl-carrier protein] + Malonyl-[acyl-carrier protein] => Acetoacetyl-[acp]. Acetyl-[acyl-carrier protein] + Malonyl-[acyl-carrier protein] <=> Acetoacetyl-[acp] + CO2 + Acyl-carrier protein (R04355, EC 2.3.1.179). Catalysed by 3-oxoacyl-[acyl-carrier-protein] synthase II: fabF (CPS0A_0919).
Step 2: Acetoacetyl-[acp] => (3R)-3-Hydroxybutanoyl-[acyl-carrier protein]. (3R)-3-Hydroxybutanoyl-[acyl-carrier protein] + NADP+ <=> Acetoacetyl-[acp] + NADPH + H+ (R04533, EC 1.1.1.100). Catalysed by 3-oxoacyl-[acyl-carrier protein] reductase: fabG (CPS0A_0534), CPS0A_0779.
Step 3: (3R)-3-Hydroxybutanoyl-[acyl-carrier protein] => But-2-enoyl-[acyl-carrier protein]. (3R)-3-Hydroxybutanoyl-[acyl-carrier protein] <=> But-2-enoyl-[acyl-carrier protein] + H2O (R04428, EC 4.2.1.59). Catalysed by 3-hydroxyacyl-[acyl-carrier-protein] dehydratase: fabZ (CPS0A_0105).
Step 4: But-2-enoyl-[acyl-carrier protein] => Butyryl-[acp]. Butyryl-[acp] + NAD+ <=> But-2-enoyl-[acyl-carrier protein] + NADH + H+ (R04429, EC 1.3.1.9). Catalysed by enoyl-[acyl-carrier protein] reductase I: CPS0A_0426. Alternatively: Butyryl-[acp] + NADP+ <=> But-2-enoyl-[acyl-carrier protein] + NADPH + H+ (R04430, EC 1.3.1.10). Catalysed by enoyl-[acyl-carrier protein] reductase I: CPS0A_0426.
Step 5: Butyryl-[acp] + Malonyl-[acyl-carrier protein] => 3-Oxohexanoyl-[acp]. Butyryl-[acp] + Malonyl-[acyl-carrier protein] <=> 3-Oxohexanoyl-[acp] + CO2 + Acyl-carrier protein (R04952, EC 2.3.1.179). Catalysed by 3-oxoacyl-[acyl-carrier-protein] synthase II: fabF.
Step 6: 3-Oxohexanoyl-[acp] => (3R)-3-Hydroxyhexanoyl-[acyl-carrier protein]. (3R)-3-Hydroxyhexanoyl-[acyl-carrier protein] + NADP+ <=> 3-Oxohexanoyl-[acp] + NADPH + H+ (R04953, EC 1.1.1.100). Catalysed by 3-oxoacyl-[acyl-carrier protein] reductase: fabG, CPS0A_0779.
Step 7: (3R)-3-Hydroxyhexanoyl-[acyl-carrier protein] => trans-Hex-2-enoyl-[acp]. (3R)-3-Hydroxyhexanoyl-[acyl-carrier protein] <=> trans-Hex-2-enoyl-[acp] + H2O (R04954, EC 4.2.1.59). Catalysed by 3-hydroxyacyl-[acyl-carrier-protein] dehydratase: fabZ.
Step 8: trans-Hex-2-enoyl-[acp] => Hexanoyl-[acp]. Hexanoyl-[acp] + NAD+ <=> trans-Hex-2-enoyl-[acp] + NADH + H+ (R04955, EC 1.3.1.9). Catalysed by enoyl-[acyl-carrier protein] reductase I: CPS0A_0426. Alternatively: Hexanoyl-[acp] + NADP+ <=> trans-Hex-2-enoyl-[acp] + NADPH + H+ (R04956, EC 1.3.1.10). Catalysed by enoyl-[acyl-carrier protein] reductase I: CPS0A_0426.
Step 9: Hexanoyl-[acp] + Malonyl-[acyl-carrier protein] => 3-Oxooctanoyl-[acp]. Hexanoyl-[acp] + Malonyl-[acyl-carrier protein] <=> 3-Oxooctanoyl-[acp] + CO2 + Acyl-carrier protein (R04957, EC 2.3.1.179). Catalysed by 3-oxoacyl-[acyl-carrier-protein] synthase II: fabF.
Step 10: 3-Oxooctanoyl-[acp] => (3R)-3-Hydroxyoctanoyl-[acyl-carrier protein]. (3R)-3-Hydroxyoctanoyl-[acyl-carrier protein] + NADP+ <=> 3-Oxooctanoyl-[acp] + NADPH + H+ (R04536, EC 1.1.1.100). Catalysed by 3-oxoacyl-[acyl-carrier protein] reductase: fabG, CPS0A_0779.
Step 11: (3R)-3-Hydroxyoctanoyl-[acyl-carrier protein] => trans-Oct-2-enoyl-[acp]. (3R)-3-Hydroxyoctanoyl-[acyl-carrier protein] <=> trans-Oct-2-enoyl-[acp] + H2O (R04537, EC 4.2.1.59). Catalysed by 3-hydroxyacyl-[acyl-carrier-protein] dehydratase: fabZ.
Step 12: trans-Oct-2-enoyl-[acp] => Octanoyl-[acp]. Octanoyl-[acp] + NAD+ <=> trans-Oct-2-enoyl-[acp] + NADH + H+ (R04958, EC 1.3.1.9). Catalysed by enoyl-[acyl-carrier protein] reductase I: CPS0A_0426. Alternatively: Octanoyl-[acp] + NADP+ <=> trans-Oct-2-enoyl-[acp] + NADPH + H+ (R04959, EC 1.3.1.10). Catalysed by enoyl-[acyl-carrier protein] reductase I: CPS0A_0426.
Step 13: Octanoyl-[acp] + Malonyl-[acyl-carrier protein] => 3-Oxodecanoyl-[acp]. Octanoyl-[acp] + Malonyl-[acyl-carrier protein] <=> 3-Oxodecanoyl-[acp] + CO2 + Acyl-carrier protein (R04960, EC 2.3.1.179). Catalysed by 3-oxoacyl-[acyl-carrier-protein] synthase II: fabF.
Step 14: 3-Oxodecanoyl-[acp] => (3R)-3-Hydroxydecanoyl-[acyl-carrier protein]. (3R)-3-Hydroxydecanoyl-[acyl-carrier protein] + NADP+ <=> 3-Oxodecanoyl-[acp] + NADPH (R04534, EC 1.1.1.100). Catalysed by 3-oxoacyl-[acyl-carrier protein] reductase: fabG, CPS0A_0779.
Step 15: (3R)-3-Hydroxydecanoyl-[acyl-carrier protein] => trans-Dec-2-enoyl-[acp]. (3R)-3-Hydroxydecanoyl-[acyl-carrier protein] <=> trans-Dec-2-enoyl-[acp] + H2O (R04535, EC 4.2.1.59). Catalysed by 3-hydroxyacyl-[acyl-carrier-protein] dehydratase: fabZ.
Step 16: trans-Dec-2-enoyl-[acp] => Decanoyl-[acp]. Decanoyl-[acp] + NAD+ <=> trans-Dec-2-enoyl-[acp] + NADH + H+ (R04961, EC 1.3.1.9). Catalysed by enoyl-[acyl-carrier protein] reductase I: CPS0A_0426. Alternatively: Decanoyl-[acp] + NADP+ <=> trans-Dec-2-enoyl-[acp] + NADPH + H+ (R04962, EC 1.3.1.10). Catalysed by enoyl-[acyl-carrier protein] reductase I: CPS0A_0426.
Step 17: Decanoyl-[acp] + Malonyl-[acyl-carrier protein] => 3-Oxododecanoyl-[acp]. Decanoyl-[acp] + Malonyl-[acyl-carrier protein] <=> 3-Oxododecanoyl-[acp] + CO2 + Acyl-carrier protein (R04963, EC 2.3.1.179). Catalysed by 3-oxoacyl-[acyl-carrier-protein] synthase II: fabF.
Step 18: 3-Oxododecanoyl-[acp] => (3R)-3-Hydroxydodecanoyl-[acyl-carrier protein]. (3R)-3-Hydroxydodecanoyl-[acyl-carrier protein] + NADP+ <=> 3-Oxododecanoyl-[acp] + NADPH + H+ (R04964, EC 1.1.1.100). Catalysed by 3-oxoacyl-[acyl-carrier protein] reductase: fabG, CPS0A_0779.
Step 19: (3R)-3-Hydroxydodecanoyl-[acyl-carrier protein] => trans-Dodec-2-enoyl-[acp]. (3R)-3-Hydroxydodecanoyl-[acyl-carrier protein] <=> trans-Dodec-2-enoyl-[acp] + H2O (R04965, EC 4.2.1.59). Catalysed by 3-hydroxyacyl-[acyl-carrier-protein] dehydratase: fabZ.
Step 20: trans-Dodec-2-enoyl-[acp] => Dodecanoyl-[acyl-carrier protein]. Dodecanoyl-[acyl-carrier protein] + NAD+ <=> trans-Dodec-2-enoyl-[acp] + NADH + H+ (R04724, EC 1.3.1.9). Catalysed by enoyl-[acyl-carrier protein] reductase I: CPS0A_0426. Alternatively: Dodecanoyl-[acyl-carrier protein] + NADP+ <=> trans-Dodec-2-enoyl-[acp] + NADPH + H+ (R04725, EC 1.3.1.10). Catalysed by enoyl-[acyl-carrier protein] reductase I: CPS0A_0426.
Step 21: Dodecanoyl-[acyl-carrier protein] + Malonyl-[acyl-carrier protein] => 3-Oxotetradecanoyl-[acp]. Dodecanoyl-[acyl-carrier protein] + Malonyl-[acyl-carrier protein] <=> 3-Oxotetradecanoyl-[acp] + CO2 + Acyl-carrier protein (R04726, EC 2.3.1.179). Catalysed by 3-oxoacyl-[acyl-carrier-protein] synthase II: fabF.
Step 22: 3-Oxotetradecanoyl-[acp] => (3R)-3-Hydroxytetradecanoyl-[acyl-carrier protein]. (3R)-3-Hydroxytetradecanoyl-[acyl-carrier protein] + NADP+ <=> 3-Oxotetradecanoyl-[acp] + NADPH + H+ (R04566, EC 1.1.1.100). Catalysed by 3-oxoacyl-[acyl-carrier protein] reductase: fabG, CPS0A_0779.
Step 23: (3R)-3-Hydroxytetradecanoyl-[acyl-carrier protein] => trans-Tetradec-2-enoyl-[acp]. (3R)-3-Hydroxytetradecanoyl-[acyl-carrier protein] <=> trans-Tetradec-2-enoyl-[acp] + H2O (R04568, EC 4.2.1.59). Catalysed by 3-hydroxyacyl-[acyl-carrier-protein] dehydratase: fabZ.
Step 24: trans-Tetradec-2-enoyl-[acp] => Tetradecanoyl-[acp]. Tetradecanoyl-[acp] + NAD+ <=> trans-Tetradec-2-enoyl-[acp] + NADH + H+ (R04966, EC 1.3.1.9). Catalysed by enoyl-[acyl-carrier protein] reductase I: CPS0A_0426. Alternatively: Tetradecanoyl-[acp] + NADP+ <=> trans-Tetradec-2-enoyl-[acp] + NADPH + H+ (R04967, EC 1.3.1.10). Catalysed by enoyl-[acyl-carrier protein] reductase I: CPS0A_0426.
Step 25: Tetradecanoyl-[acp] + Malonyl-[acyl-carrier protein] => 3-Oxohexadecanoyl-[acp]. Tetradecanoyl-[acp] + Malonyl-[acyl-carrier protein] <=> 3-Oxohexadecanoyl-[acp] + CO2 + Acyl-carrier protein (R04968, EC 2.3.1.179). Catalysed by 3-oxoacyl-[acyl-carrier-protein] synthase II: fabF.
Step 26: 3-Oxohexadecanoyl-[acp] => (3R)-3-Hydroxypalmitoyl-[acyl-carrier protein]. (3R)-3-Hydroxypalmitoyl-[acyl-carrier protein] + NADP+ <=> 3-Oxohexadecanoyl-[acp] + NADPH + H+ (R04543, EC 1.1.1.100). Catalysed by 3-oxoacyl-[acyl-carrier protein] reductase: fabG, CPS0A_0779.
Step 27: (3R)-3-Hydroxypalmitoyl-[acyl-carrier protein] => trans-Hexadec-2-enoyl-[acp]. (3R)-3-Hydroxypalmitoyl-[acyl-carrier protein] <=> trans-Hexadec-2-enoyl-[acp] + H2O (R04544, EC 4.2.1.59). Catalysed by 3-hydroxyacyl-[acyl-carrier-protein] dehydratase: fabZ.
Step 28: trans-Hexadec-2-enoyl-[acp] => Hexadecanoyl-[acp]. Hexadecanoyl-[acp] + NAD+ <=> trans-Hexadec-2-enoyl-[acp] + NADH + H+ (R04969, EC 1.3.1.9). Catalysed by enoyl-[acyl-carrier protein] reductase I: CPS0A_0426. Alternatively: Hexadecanoyl-[acp] + NADP+ <=> trans-Hexadec-2-enoyl-[acp] + NADPH + H+ (R04970, EC 1.3.1.10). Catalysed by enoyl-[acyl-carrier protein] reductase I: CPS0A_0426.

Fatty acid biosynthesis, initiation (module M00082, complete in this genome):
Step 1: Acetyl-CoA => Malonyl-CoA. ATP + Acetyl-CoA + HCO3- <=> ADP + Orthophosphate + Malonyl-CoA (R00742, EC 6.4.1.2). Catalysed by acetyl-CoA carboxylase, biotin carboxylase subunit: accC (CPS0A_0606); acetyl-CoA carboxylase carboxyl transferase subunit alpha: accA (CPS0A_0418); acetyl-CoA carboxylase carboxyl transferase subunit beta: accD (CPS0A_0381); acetyl-CoA carboxylase biotin carboxyl carrier protein: accB (CPS0A_0605).
Step 2: Malonyl-CoA => Malonyl-[acyl-carrier protein]. Malonyl-CoA + Acyl-carrier protein <=> CoA + Malonyl-[acyl-carrier protein] (R01626, EC 2.3.1.39). Catalysed by [acyl-carrier-protein] S-malonyltransferase: fabD (CPS0A_0533).
Step 3: From the substrate of step 1: Acetyl-CoA => Acetyl-[acyl-carrier protein]. Reaction R01624. No gene is listed for this step.
Step 4: Acetyl-[acyl-carrier protein] + Malonyl-[acyl-carrier protein] => Acetoacetyl-[acp]. Reaction R04355 (fabF), as in step 1 of module M00083.
Alternative to steps 3-4: Acetyl-CoA + Malonyl-[acyl-carrier protein] => Acetoacetyl-[acp]. Acetyl-CoA + Malonyl-[acyl-carrier protein] <=> Acetoacetyl-[acp] + CoA + CO2 (R10707, EC 2.3.1.180). Catalysed by 3-oxoacyl-[acyl-carrier-protein] synthase III: fabH (CPS0A_0532).

Further reactions:
Hexadecanoyl-[acp] => 3-Oxostearoyl-[acp]. Hexadecanoyl-[acp] + Malonyl-[acyl-carrier protein] <=> 3-Oxostearoyl-[acp] + Acyl-carrier protein + CO2 (R07762, EC 2.3.1.179). Catalysed by 3-oxoacyl-[acyl-carrier-protein] synthase II: fabF.
3-Oxostearoyl-[acp] => (3R)-3-Hydroxyoctadecanoyl-[acyl-carrier protein]. 3-Oxostearoyl-[acp] + NADPH + H+ <=> (3R)-3-Hydroxyoctadecanoyl-[acyl-carrier protein] + NADP+ (R07763, EC 1.1.1.100). Catalysed by 3-oxoacyl-[acyl-carrier protein] reductase: fabG, CPS0A_0779.
(3R)-3-Hydroxyoctadecanoyl-[acyl-carrier protein] => (2E)-Octadecenoyl-[acp]. (3R)-3-Hydroxyoctadecanoyl-[acyl-carrier protein] <=> (2E)-Octadecenoyl-[acp] + H2O (R07764, EC 2.3.1.-, 4.2.1.-). Catalysed by 3-hydroxyacyl-[acyl-carrier-protein] dehydratase: fabZ.
(2E)-Octadecenoyl-[acp] => Octadecanoyl-[acyl-carrier protein]. (2E)-Octadecenoyl-[acp] + NADH + H+ <=> Octadecanoyl-[acyl-carrier protein] + NAD+ (R07765, EC 1.3.1.9). Catalysed by enoyl-[acyl-carrier protein] reductase I: CPS0A_0426.

Modules complete in this genome:
Fatty acid biosynthesis, initiation (M00082)
Fatty acid biosynthesis, elongation (M00083)
